AGORA 1.03 Prevotella ruminicola 23: Inositol phosphate metabolism
Organism: Prevotella ruminicola 23
5 reactions and 3 genes.

1. D-2,3-Dikety 4-deoxy-epi-inisitol dehydratase (DKDID2)
   D-2,3-Diketo 4-deoxy-epi-inositol + Water → 5-Deoxy glucuronic acid + proton  (cytosol)
   Genes: g.559.peg.923

2. Myo-inositol-1-phosphate isomerase (MI1PI)
   1D-myo-inositol 1-phosphate(2-) ⇌ D-Glucose 6-phosphate  (cytosol)
   Genes: g.559.peg.415

3. Myo-Inositol 1-Phosphatase (MI1PP), EC 3.1.3.25
   Water + 1D-myo-inositol 1-phosphate(2-) → myo-inositol + hydrogenphosphate  (cytosol)
   Genes: g.559.peg.9

4. Myo-Inositol 3-Phosphatase (MI3PP), EC 3.1.3.25
   Water + 1D-myo-inositol 3-phosphate(2-) → myo-inositol + hydrogenphosphate  (cytosol)
   Genes: g.559.peg.9

5. Myo-Inositol 4-Phosphatase (MI4PP), EC 3.1.3.25
   Water + 1D-myo-inositol 4-phosphate(2-) → myo-inositol + hydrogenphosphate  (cytosol)
   Genes: g.559.peg.9